fwgem Ectocarpus sp6 SP: heterolactic fermentation
Organism: Ectocarpus
13 reactions and 63 genes.

- 2-phospho-D-glycerate <=> phosphoenolpyruvate + H2O in the cytosol. 2-Phospho-D-glycerate hydro-lyase, encoded by (Ecto_sp6_S_contig3_9117_1) or (Ecto_sp6_S_contig13_2699_1) or (Ecto_sp6_S_contig157_4334_1 and Ecto_sp6_S_contig237_7324_1).
- H+ + phosphoenolpyruvate + ADP => pyruvate + ATP in the cytosol. ATP:pyruvate O2-phosphotransferase, encoded by (Ecto_sp6_S_contig33_9892_1) or (Ecto_sp6_S_contig22_6929_1) or (Ecto_sp6_S_contig12_2033_1) or (Ecto_sp6_S_contig13_2702_1).
- (R)-lactate + NAD+ <=> pyruvate + NADH + H+ in the cytosol. (R)-Lactate:NAD+ oxidoreductase, encoded by (Ecto_sp6_S_contig41_11872_1) or (Ecto_sp6_S_contig83_17530_1).
- ethanol + NAD+ <=> H+ + acetaldehyde + NADH in the cytosol. alcohol dehydrogenase (NAD+), encoded by (Ecto_sp6_S_contig5_13183_1) or (Ecto_sp6_S_contig309_9354_1 and Ecto_sp6_S_contig83_17520_1) or (Ecto_sp6_S_contig8_17236_1) or (Ecto_sp6_S_contig8_17237_1) or (Ecto_sp6_S_contig13_2835_1) or (Ecto_sp6_S_contig8_17237_1 and Ecto_sp6_S_contig8_17236_1).
- β-D-fructofuranose + ATP => H+ + β-D-fructofuranose 6-phosphate + ADP in the cytosol. ATP:D-fructose 6-phosphotransferase, encoded by (Ecto_sp6_S_contig12_1965_1) or (Ecto_sp6_S_contig24_7495_1).
- α-D-glucose 6-phosphate <=> β-D-fructofuranose 6-phosphate in the cytosol. beta-D-Glucose 6-phosphate ketol-isomerase, encoded by (Ecto_sp6_S_contig276_8315_1 and Ecto_sp6_S_contig8_16970_1) or (Ecto_sp6_S_contig171_5008_1 and Ecto_sp6_S_contig145_3831_1 and Ecto_sp6_S_contig291_8710_1) or (Ecto_sp6_S_contig145_3831_1 and Ecto_sp6_S_contig291_8710_1) or (Ecto_sp6_S_contig171_5008_1) or (Ecto_sp6_S_contig291_8709_1).
- D-glyceraldehyde 3-phosphate + phosphate + NAD+ <=> H+ + 3-phospho-D-glyceroyl phosphate + NADH in the cytosol. D-Glyceraldehyde-3-phosphate:NAD+ oxidoreductase(phosphorylating), encoded by (Ecto_sp6_S_contig95_18599_1) or (Ecto_sp6_S_contig62_15058_1) or (Ecto_sp6_S_contig12_2167_1) or (Ecto_sp6_S_contig136_3276_1) or (Ecto_sp6_S_contig65_15366_1) or (Ecto_sp6_S_contig71_16279_1) or (Ecto_sp6_S_contig413_12010_1 and Ecto_sp6_S_contig5_13169_1) or (Ecto_sp6_S_contig136_3276_1 and Ecto_sp6_S_contig95_18599_1).
- 3-phospho-D-glycerate + ATP <=> 3-phospho-D-glyceroyl phosphate + ADP in the cytosol. ATP:3-phospho-D-glycerate 1-phosphotransferase, encoded by (Ecto_sp6_S_contig85_17681_1) or (Ecto_sp6_S_contig39_11115_1) or (Ecto_sp6_S_contig3_8855_1 and Ecto_sp6_S_contig263_8068_1) or (Ecto_sp6_S_contig9_18250_1) or (Ecto_sp6_S_contig7_16045_1) or (Ecto_sp6_S_contig88_17866_1) or (Ecto_sp6_S_contig21_6532_1) or (Ecto_sp6_S_contig46_12717_1) or (Ecto_sp6_S_contig7_16045_1 and Ecto_sp6_S_contig46_12717_1) or (Ecto_sp6_S_contig20_6304_1 and Ecto_sp6_S_contig20_6305_1) or (Ecto_sp6_S_contig88_17865_1).
- D-glucopyranose + ATP => D-glucopyranose 6-phosphate + ADP + H+ in the cytosol. hexokinase, encoded by (Ecto_sp6_S_contig11_1385_1) or (Ecto_sp6_S_contig35_10386_1) or (Ecto_sp6_S_contig24_7495_1).
- D-glucopyranose 6-phosphate + NADP+ => 6-phospho D-glucono-1,5-lactone + NADPH + H+ in the cytosol. D-Glucose-6-phosphate:NADP+ 1-oxoreductase, encoded by (Ecto_sp6_S_contig3_9016_1) or (Ecto_sp6_S_contig20_6206_1) or (Ecto_sp6_S_contig22_6875_1) or (Ecto_sp6_S_contig20_6206_1 and Ecto_sp6_S_contig20_6203_1) or (Ecto_sp6_S_contig20_6203_1).
- 6-phospho D-glucono-1,5-lactone + H2O => H+ + D-gluconate 6-phosphate in the cytosol. 6-Phospho-D-glucono-1,5-lactone lactonohydrolase, encoded by Ecto_sp6_S_contig26_8026_1.
- D-ribulose 5-phosphate <=> D-xylulose 5-phosphate in the cytosol. D-Ribulose-5-phosphate 3-epimerase, encoded by (Ecto_sp6_S_contig137_3301_1) or (Ecto_sp6_S_contig3_9110_1).
- 2-phospho-D-glycerate <=> 3-phospho-D-glycerate in the cytosol. 2-Phospho-D-glycerate 2,3-phosphomutase, encoded by (Ecto_sp6_S_contig14_3649_1) or (Ecto_sp6_S_contig48_12942_1) or (Ecto_sp6_S_contig115_1694_1) or (Ecto_sp6_S_contig41_11931_1) or (Ecto_sp6_S_contig14_3541_1) or (Ecto_sp6_S_contig123_2366_1) or (Ecto_sp6_S_contig123_2365_1) or (Ecto_sp6_S_contig14_3649_1 and Ecto_sp6_S_contig14_3650_1) or (Ecto_sp6_S_contig14_3650_1) or (Ecto_sp6_S_contig123_2366_1 and Ecto_sp6_S_contig123_2365_1) or (Ecto_sp6_S_contig40_11815_1) or (Ecto_sp6_S_contig14_3648_1).